P3_A9 (Mvgnu/glyclact): Transport of unknown mechanism
Organism: an organism or community that the file does not name
4 reactions.
The model file names no subsystems; reactions are grouped by the subsystem or pathway that their identifiers have in BiGG, VMH, KEGG or MetaCyc, so a group may be only a fragment of its pathway.

reaction | equation | compartment | EC | gene rule | PMID
ADtr: Acetamide transport, extracellular | Acetamide [extracellular space] → Acetamide [cytosol] | several | - | - | -
BTNTe: Release of biotin across the basolatral membrane | Biotin [cytosol] ⇌ Biotin [extracellular space] | several | - | - | -
DH23t | 2,3-Dihydroxybenzoate [cytosol] + H+ [cytosol] → 2,3-dihydroxybenzoate [extracellular space] | several | - | - | -
IBTOLt | Isobutanol [cytosol] → Isobutanol [extracellular space] | several | - | - | -